One subsystem of KBase model GCF_000175575.2, a genome-scale metabolic model of Acidithiobacillus caldus ATCC 51756: 16 reactions and 15 genes.
The model file names no subsystems; reactions are grouped by the subsystem or pathway that their identifiers have in BiGG, VMH, KEGG or MetaCyc, so a group may be only a fragment of its pathway.

reaction | equation | compartment | EC | gene rule | PMID
Proline dehydrogenase | FAD + L-Proline ⇌ FADH2 + 1-Pyrroline-5-carboxylate | cytosol | 1.5.99.8 | ACAty_RS04630 | -
N2-Acetyl-L-ornithine:2-oxoglutarate aminotransferase | 2-Oxoglutarate + N-Acetylornithine ⇌ L-Glutamate + 2-Acetamido-5-oxopentanoate | cytosol | 2.6.1.11 | ACAty_RS11455 | -
ATP:L-glutamate 5-phosphotransferase | ATP + L-Glutamate ⇌ ADP + L-Glutamyl 5-phosphate | cytosol | 2.7.2.11 | ACAty_RS14160 and ACAty_RS01090 and ACAty_RS12710 and ACAty_RS07230 | -
L-glutamate-5-semialdehyde:NADP+ 5-oxidoreductase (phosphorylating) | NADPH + H+ + L-Glutamyl 5-phosphate → NADP + Phosphate + L-Glutamate5-semialdehyde | cytosol | 1.2.1.41 | ACAty_RS02250 | -
L-glutamate 5-semialdehyde dehydratase (spontaneous) | L-Glutamate5-semialdehyde → H2O + H+ + 1-Pyrroline-5-carboxylate | cytosol | - | - | -
L-Glutamate 5-semialdehyde:NAD+ oxidoreductase | H2O + NAD + L-Glutamate5-semialdehyde → NADH + L-Glutamate + 2 H+ | cytosol | 1.2.1.88, 1.5.1.12 | ACAty_RS04630 | -
Acetyl-CoA:L-glutamate N-acetyltransferase | Acetyl-CoA + L-Glutamate → CoA + H+ + N-Acetyl-L-glutamate | cytosol | 2.3.1.1 | ACAty_RS03990 and ACAty_RS12430 | -
N2-Acetyl-L-ornithine:L-glutamate N-acetyltransferase | L-Glutamate + N-Acetylornithine ⇌ Ornithine + N-Acetyl-L-glutamate | cytosol | 2.3.1.35 | ACAty_RS12430 | -
Carbamoyl-phosphate:L-ornithine carbamoyltransferase | Ornithine + Carbamoylphosphate → Phosphate + H+ + Citrulline | cytosol | 2.1.3.3 | ACAty_RS11460 | -
L-ornithine carboxy-lyase (putrescine-forming) | Ornithine + H+ → CO2 + Putrescine | cytosol | 4.1.1.17 | - | -
ATP:N-acetyl-L-glutamate 5-phosphotransferase | ATP + N-Acetyl-L-glutamate ⇌ ADP + n-acetylglutamyl-phosphate | cytosol | 2.7.2.8 | ACAty_RS12275 | -
N-acetyl-L-glutamate-5-semialdehyde:NADP+ 5-oxidoreductase (phosphrylating) | NADPH + H+ + n-acetylglutamyl-phosphate → NADP + Phosphate + 2-Acetamido-5-oxopentanoate | cytosol | 1.2.1.38 | ACAty_RS02365 | -
4-Guanidinobutanamide amidohydrolase | H2O + 4-Guanidinobutanamide → NH3 + 4-Guanidinobutanoate | cytosol | 3.5.1.4 | ACAty_RS13770 | -
L-arginine carboxy-lyase (agmatine-forming) | L-Arginine + H+ → CO2 + Agmatine | cytosol | 4.1.1.19 | ACAty_RS06920 | -
Agmatine iminohydrolase | H2O + Agmatine → NH3 + N-Carbamoylputrescine | cytosol | 3.5.3.12 | ACAty_RS03925 | -
trans-4-Hydroxy-L-proline:(acceptor) oxidoreductase | FAD + trans-4-Hydroxy-L-proline ⇌ FADH2 + 3-Hydroxy-L-1-pyrroline-5-carboxylate | cytosol | 1.5.-.- | ACAty_RS04630 | -

Subsystem: Arginine and proline metabolism